BIN_15 (celawson87/reverseEcology): Nicotinate and nicotinamide metabolism
Organism: an organism or community that the file does not name
5 reactions and 4 genes.
The model file names no subsystems; reactions are grouped by the subsystem or pathway that their identifiers have in BiGG, VMH, KEGG or MetaCyc, so a group may be only a fragment of its pathway.

reaction | equation | compartment | EC | gene rule | PMID
rxn02155_c: ATP:nicotinamide-nucleotide adenylyltransferase | Nicotinate ribonucleotide + ATP <=> PPi + Deamido-NAD | cytosol | 2.7.7.1, 2.7.7.18 | BIN_15_CDS_2498 | -
rxn00138_c: Deamino-NAD+:ammonia ligase (AMP-forming) | NH3 + Deamido-NAD + ATP => NAD + PPi + AMP | cytosol | 6.3.1.5, 6.3.5.1 | BIN_15_CDS_3116 or BIN_15_CDS_3117 | -
rxn00190_c: Deamido-NAD+:L-glutamine amido-ligase (AMP-forming) | L-Glutamine + H2O + Deamido-NAD + ATP => NAD + AMP + PPi + L-Glutamate | cytosol | 6.3.5.1 | BIN_15_CDS_3116 or BIN_15_CDS_3117 | -
rxn01647_c: Nicotinate D-ribonucleoside:orthophosphate ribosyltransferase | Nicotinate D-ribonucleoside + Phosphate <=> Ribose 1-phosphate + Niacin | cytosol | 2.4.2.1 | BIN_15_CDS_3391 | -
rxn01646_c: N-Ribosylnicotinamide:orthophosphate ribosyltransferase | Phosphate + N-Ribosylnicotinamide <=> Ribose 1-phosphate + Nicotinamide | cytosol | 2.4.2.1 | BIN_15_CDS_3391 | -